SRR9222355.asm1 (Gibbons-Lab/2021_microbiome_course_data): Transport, extracellular
Organism: an organism or community that the file does not name
54 reactions and 43 genes.
The model file names no subsystems; reactions are grouped by the subsystem or pathway that their identifiers have in BiGG, VMH, KEGG or MetaCyc, so a group may be only a fragment of its pathway.

- L Arabinitol [extracellular space] <=> L Arabinitol [cytosol]. L arabinitol transport via passive diffusion, no gene assigned. MetaNetX MNXR95190.
- Acetaldehyde [extracellular space] <=> Acetaldehyde [cytosol]. Acetaldehyde reversible transport, spontaneous (no gene). MetaNetX MNXR95212.
- N-Acetyl-D-mannosamine [extracellular space] + Phosphoenolpyruvate [cytosol] => N-Acetyl-D-mannosamine 6-phosphate [cytosol] + Pyruvate [cytosol]. N-acetyl-D-mannosamine transport via PTS, encoded by k79_18_36 or (k79_97_73 and k79_97_74). MetaNetX MNXR95275.
- N-Acetylneuraminate [extracellular space] + H+ [extracellular space] => N-Acetylneuraminate [cytosol] + H+ [cytosol]. N-acetylneuraminate proton symport, encoded by k79_99_44. Rhea 28987, 28988; MetaNetX MNXR95291.
- L-Alanine [extracellular space] + H+ [extracellular space] => L-Alanine [cytosol] + H+ [cytosol]. L alanine reversible transport via proton symport, encoded by k79_40_52 or k79_41_37. Rhea 29443, 29444; MetaNetX MNXR95704.
- L-Alanine [extracellular space] + Sodium [extracellular space] => L-Alanine [cytosol] + Sodium [cytosol]. Alanine-Sodium symporter, encoded by k79_21_40 or k79_40_52 or k79_41_37 or k79_66_122. Rhea 29283, 29284; MetaNetX MNXR95692.
- L-Asparagine [extracellular space] + Sodium [extracellular space] => L-Asparagine [cytosol] + Sodium [cytosol]. L-asparagine transport in via sodium symport, encoded by k79_21_40 or k79_66_122. MetaNetX MNXR96057.
- Benzoate [extracellular space] <=> Benzoate [cytosol]. Benzoate transport (diffusion), spontaneous (no gene). Rhea 32811, 32812; MetaNetX MNXR96370.
- ATP [cytosol] + 2 Calcium [cytosol] + H2O [cytosol] => ADP [cytosol] + 2 Calcium [extracellular space] + H+ [extracellular space] + Phosphate [cytosol]. CAATPS, encoded by k79_22_89. MetaNetX MNXR96438.
- CO2 [extracellular space] <=> CO2 [cytosol]. CO2 transporter via diffusion, spontaneous (no gene). MetaNetX MNXR96810.
- L-Cysteine [extracellular space] + H+ [extracellular space] => L-Cysteine [cytosol] + H+ [cytosol]. L cysteine reversible transport via proton symport, encoded by k79_40_57. MetaNetX MNXR97027.
- Cytidine [extracellular space] + Sodium [extracellular space] => Cytidine [cytosol] + Sodium [cytosol]. Cytidine transport in via sodium symport, encoded by k79_23_162. MetaNetX MNXR97045.
- Deoxyadenosine [extracellular space] + H+ [extracellular space] => Deoxyadenosine [cytosol] + H+ [cytosol]. Deoxyadenosine transport in via proton symport, encoded by k79_23_162. Rhea 29979, 29980; MetaNetX MNXR97080.
- Deoxycytidine [extracellular space] + H+ [extracellular space] => Deoxycytidine [cytosol] + H+ [cytosol]. Deoxycytidine transport in via proton symport, encoded by k79_23_162. Rhea 29975, 29976; MetaNetX MNXR97209.
- Deoxyguanosine [extracellular space] + H+ [extracellular space] => Deoxyguanosine [cytosol] + H+ [cytosol]. Deoxyguanosine transport in via proton symport, encoded by k79_23_162. MetaNetX MNXR97325.
- Deoxyinosine [extracellular space] + H+ [extracellular space] => Deoxyinosine [cytosol] + H+ [cytosol]. Deoxyinosine transport in via proton symport, encoded by k79_23_162. Rhea 29971, 29972; MetaNetX MNXR97465.
- ATP [cytosol] + Deoxyribose [extracellular space] + H2O [cytosol] => ADP [cytosol] + Deoxyribose [cytosol] + H+ [cytosol] + Phosphate [cytosol]. Deoxyribose transport via ABC system, encoded by k79_38_28. MetaNetX MNXR97782.
- Deoxyuridine [extracellular space] + H+ [extracellular space] => Deoxyuridine [cytosol] + H+ [cytosol]. Deoxyuridine transport in via proton symport, encoded by k79_23_162. Rhea 29967, 29968; MetaNetX MNXR97820.
- Ethanolamine [extracellular space] <=> Ethanolamine [cytosol]. Ethanolamine transport via diffusion  extracellular, encoded by k79_40_30. Rhea 32747, 32748; MetaNetX MNXR97974.
- Fe2+ [extracellular space] => Fe2+ [cytosol]. Iron  II  transport, encoded by k79_18_30 or k79_23_148 or k79_33_1 or k79_33_2 or k79_33_3 or k79_40_62 or k79_50_70. Rhea 28486, 28487; MetaNetX MNXR99505.
- N-Formimidoyl-L-glutamate [cytosol] <=> N-Formimidoyl-L-glutamate [extracellular space]. Transport of N-Formimidoyl-L-Glutamate, no gene assigned.
- Formate [cytosol] => Formate [extracellular space]. Formate transport via diffusion, encoded by k79_66_103. Rhea 29679, 29680; MetaNetX MNXR99620.
- D-Fructose [extracellular space] + Phosphoenolpyruvate [cytosol] => D-Fructose 6-phosphate [cytosol] + Pyruvate [cytosol]. Fructose transport via PEP:Pyr PTS (f6p generating), encoded by k79_111_16 or k79_41_79 or k79_6_92 or (k79_41_78 and k79_41_80) or (k79_41_79 and k79_41_80) or (k79_47_28 and k79_47_29) or (k79_41_78 and k79_41_79 and k79_41_80). MetaNetX MNXR99662.
- Fumarate [extracellular space] + 2 H+ [extracellular space] => Fumarate [cytosol] + 2 H+ [cytosol]. Fumarate transport via proton symport (2 H), encoded by k79_40_57. Rhea 29331, 29332; MetaNetX MNXR99711.
- Glycolaldehyde [extracellular space] <=> Glycolaldehyde [cytosol]. Glycoaldehydye reversible transport, no gene assigned. MetaNetX MNXR100061.
- Glycolate [extracellular space] <=> Glycolate [cytosol]. Glycolate transport via diffusion, no gene assigned. Rhea 29447, 29448; MetaNetX MNXR100333.
- Glycine [extracellular space] + H+ [extracellular space] => Glycine [cytosol] + H+ [cytosol]. Glycine reversible transport via proton symport, encoded by k79_40_52 or k79_41_37. Rhea 28899, 28900; MetaNetX MNXR100368.
- Glycine [extracellular space] + Sodium [extracellular space] => Glycine [cytosol] + Sodium [cytosol]. Glycine transport via sodium symport, encoded by k79_21_40 or k79_40_52 or k79_66_122. MetaNetX MNXR100351.
- Guanine [extracellular space] <=> Guanine [cytosol]. Guanine transport, encoded by k79_18_42. MetaNetX MNXR100465.
- Guanine [extracellular space] + H+ [extracellular space] => Guanine [cytosol] + H+ [cytosol]. Guanine reversible transport via proton symport, encoded by k79_53_8. MetaNetX MNXR100466.
- H2O [extracellular space] <=> H2O [cytosol]. H2O transport via diffusion, spontaneous (no gene). Rhea 29667, 29668; MetaNetX MNXR98641.
- H+ [extracellular space] + Hypoxanthine [extracellular space] => H+ [cytosol] + Hypoxanthine [cytosol]. Hypoxanthine reversible transport via proton symport, encoded by k79_53_8. MetaNetX MNXR100748.
- H+ [extracellular space] + Potassium [extracellular space] => H+ [cytosol] + Potassium [cytosol]. Potassium reversible transport  via proton symport, encoded by k79_6_66 or (k79_23_93 and k79_82_3) or (k79_6_66 and k79_82_3). Rhea 28490, 28491; MetaNetX MNXR100951.
- ATP [cytosol] + H2O [cytosol] + Maltotetraose [extracellular space] => ADP [cytosol] + H+ [cytosol] + Maltotetraose [cytosol] + Phosphate [cytosol]. Maltotetraose transport via ABC system (EC 3.6.3), encoded by k79_28_2 and k79_28_3. MetaNetX MNXR101360.
- H+ [extracellular space] + Maltose [extracellular space] => H+ [cytosol] + Maltose [cytosol]. Maltose transport in via proton symport, encoded by k79_99_44. MetaNetX MNXR101365.
- 2 H+ [extracellular space] + L-Malate [extracellular space] => 2 H+ [cytosol] + L-Malate [cytosol]. Malate transport via proton symport (2 H), encoded by k79_40_57. Rhea 29339, 29340; MetaNetX MNXR101370.
- H+ [extracellular space] + D-Mannose [extracellular space] => H+ [cytosol] + D-Mannose [cytosol]. D mannose transport in via proton symport, encoded by k79_99_44. MetaNetX MNXR101403.
- H+ [extracellular space] + Sodium [cytosol] => H+ [cytosol] + Sodium [extracellular space]. Sodium proton antiporter  HNA is 11, encoded by k79_108_22 or k79_120_32 or k79_22_97 or k79_2_33. Rhea 29419, 29420; MetaNetX MNXR101803.
- Ammonium [extracellular space] <=> Ammonium [cytosol]. Ammonia reversible transport, encoded by k79_78_156. Rhea 28747, 28748; MetaNetX MNXR101950.
- NMN [extracellular space] => NMN [cytosol]. NMN permease, encoded by k79_102_2. Rhea 28482, 28483; MetaNetX MNXR101972.
- H+ [extracellular space] + NMN [extracellular space] => H+ [cytosol] + NMN [cytosol]. Nmntp, encoded by k79_102_2. MetaNetX MNXR101973.
- Nitric oxide [extracellular space] <=> Nitric oxide [cytosol]. NO transport (diffusion), no gene assigned. MetaNetX MNXR101998.
- Octadecenoate (n-C18:1) [extracellular space] <=> Octadecenoate (n-C18:1) [cytosol]. Octadecenoate  n C181  transport in via uniport, no gene assigned. Rhea 33655, 33656; MetaNetX MNXR99110.
- Phenylacetaldehyde [cytosol] <=> Phenylacetaldehyde [extracellular space]. Phenylacetaldehyde transport  extracellular, no gene assigned. MetaNetX MNXR102312.
- Protoheme [extracellular space] <=> Protoheme [cytosol]. Heme transport, no gene assigned. MetaNetX MNXR102625.
- Pyridoxine [extracellular space] <=> Pyridoxine [cytosol]. Pyridoxine transport via diffusion, no gene assigned. Rhea 28470, 28471; MetaNetX MNXR103364.
- H+ [extracellular space] + Spermidine [cytosol] => H+ [cytosol] + Spermidine [extracellular space]. Spermidine transport in via proton antiport, no gene assigned. Rhea 28735, 28736; MetaNetX MNXR104497.
- H+ [extracellular space] + Succinate [extracellular space] => H+ [cytosol] + Succinate [cytosol]. Succinate transport via proton symport, encoded by k79_40_57. MetaNetX MNXR104622.
- H+ [extracellular space] + Sucrose [extracellular space] => H+ [cytosol] + Sucrose [cytosol]. Sucrose transport in via proton symport, encoded by k79_99_44. MetaNetX MNXR104640.
- Sodium [extracellular space] + Thymidine [extracellular space] => Sodium [cytosol] + Thymidine [cytosol]. Thymidine transport in via sodium symport, encoded by k79_23_162. MetaNetX MNXR104819.
- Thymine [extracellular space] <=> Thymine [cytosol]. Thymine reversible transport via facilated diffusion, encoded by k79_18_42. MetaNetX MNXR104853.
- Uracil [extracellular space] <=> Uracil [cytosol]. Uracil transport via facilated diffusion, encoded by k79_18_42 or k79_53_24. Rhea 27318, 27319; MetaNetX MNXR105147.
- H+ [extracellular space] + Uridine [extracellular space] => H+ [cytosol] + Uridine [cytosol]. Uridine transport in via proton symport, encoded by k79_23_162. Rhea 29951, 29952; MetaNetX MNXR105166.
- D-Xylose [extracellular space] <=> D-Xylose [cytosol]. D xylose reversible transport, encoded by k79_117_30 or (k79_41_78 and k79_41_80). MetaNetX MNXR105270.